tRNA charging in an organism or community that the file does not name
Subsystem of ModelinRefCondition_dgdg182_9_12_c (bgoli/cbmpy-dev), a genome-scale metabolic model of an organism or community that the file does not name. It holds 19 reactions.
The model file names no subsystems; reactions are grouped by the subsystem or pathway that their identifiers have in BiGG, VMH, KEGG or MetaCyc, so a group may be only a fragment of its pathway.

reaction | equation | compartment | EC | gene rule | PMID
SERTRS: Seryl-tRNA synthetase | ATP + L-Serine + tRNA(Ser) -> Diphosphate + AMP + L-Seryl-tRNA(Ser) | cytosol | 6.1.1.11 | - | -
THRTRS: Threonyl-tRNA synthetase | ATP + L-Threonine + tRNA(Thr) -> Diphosphate + AMP + L-Threonyl-tRNA(Thr) | cytosol | 6.1.1.3 | - | -
PROTRS: Prolyl-tRNA synthetase | ATP + L-Proline + tRNA(Pro) -> Diphosphate + AMP + L-Prolyl-tRNA(Pro) | cytosol | 6.1.1.15 | - | -
TRPTRS: Tryptophanyl-tRNA synthetase | ATP + L-Tryptophan + tRNA(Trp) -> Diphosphate + AMP + L-Tryptophanyl-tRNA(Trp) | cytosol | 6.1.1.2 | - | -
ASPTRS: Aspartyl-tRNA synthetase | ATP + L-Aspartate + tRNA(Asp) -> Diphosphate + AMP + L-Aspartyl-tRNA(Asp) | cytosol | 6.1.1.12, 6.1.1.23 | - | -
ALATRS: Alanyl-tRNA synthetase | ATP + L-Alanine + tRNA(Ala) -> Diphosphate + AMP + L-Alanyl-tRNA(Ala) | cytosol | 6.1.1.7 | - | -
ASNTRS: Asparaginyl-tRNA synthetase | ATP + L-Asparagine + tRNA(Asn) -> Diphosphate + AMP + L-Asparaginyl-tRNA(Asn) | cytosol | 6.1.1.22 | - | -
ARGTRS: Arginyl-tRNA synthetase | ATP + L-Arginine + tRNA(Arg) -> Diphosphate + AMP + L-Arginyl-tRNA(Arg) | cytosol | 6.1.1.19 | - | -
LYSTRS: Lysyl-tRNA synthetase | ATP + L-Lysine + tRNA(Lys) -> Diphosphate + AMP + L-Lysine-tRNA (Lys) | cytosol | 6.1.1.6 | - | -
ILETRS: Isoleucyl-tRNA synthetase | ATP + L-Isoleucine + tRNA(Ile) -> Diphosphate + AMP + L-Isoleucyl-tRNA(Ile) | cytosol | 6.1.1.5 | - | -
LEUTRS: Leucyl-tRNA synthetase | ATP + L-Leucine + tRNA(Leu) -> Diphosphate + AMP + L-Leucyl-tRNA(Leu) | cytosol | 6.1.1.4 | - | -
GLYTRS: Glycyl-tRNA synthetase | ATP + Glycine + tRNA(Gly) -> Diphosphate + AMP + Glycyl-tRNA(Gly) | cytosol | 6.1.1.14 | - | -
HISTRS: Histidyl-tRNA synthetase | ATP + L-Histidine + tRNA(His) -> Diphosphate + AMP + L-Histidyl-tRNA(His) | cytosol | 6.1.1.21 | - | -
CYSTRS: Cysteinyl-tRNA synthetase | ATP + L-Cysteine + tRNA(Cys) -> Diphosphate + AMP + L-Cysteinyl-tRNA(Cys) | cytosol | 6.1.1.15, 6.1.1.16 | - | -
METTRS: Methionyl-tRNA synthetase | ATP + L-Methionine + tRNA(Met) -> Diphosphate + AMP + L-Methionyl-tRNA (Met) | cytosol | 6.1.1.10 | - | -
FMETTRS: Methionyl-tRNA formyltransferase | 10-Formyltetrahydrofolate + L-Methionyl-tRNA (Met) -> H+ + 5,6,7,8-Tetrahydrofolate + N-Formylmethionyl-tRNA | cytosol | 2.1.2.9 | - | -
TYRTRS: tyrosyl-tRNA synthetase | ATP + L-Tyrosine + tRNA(Tyr) -> Diphosphate + AMP + L-Tyrosyl-tRNA(Tyr) | cytosol | 6.1.1.1 | - | -
VALTRS: Valyl-tRNA synthetase | ATP + L-Valine + tRNA(Val) -> Diphosphate + AMP + L-Valyl-tRNA(Val) | cytosol | 6.1.1.9 | - | -
PHETRS: Phenylalanyl-tRNA synthetase | ATP + L-Phenylalanine + tRNA(Phe) <-> Diphosphate + AMP + L-Phenylalanyl-tRNA(Phe) | cytosol | 6.1.1.20 | - | -